Selenoamino acid metabolism in an organism or community that the file does not name
Subsystem of BOFsensitivity_Yl (jdtibochab/sensitivityAnalysis), a genome-scale metabolic model of an organism or community that the file does not name. It holds 18 reactions and 18 genes.

reaction | equation | compartment | EC | gene rule | PMID
ACSERLh: O3-Acetyl-L-serine acetate-lyase (adding hydrogen sulfide), chloroplast | O-Acetyl-L-serine + Selenide <-> Acetate + 2 H+ + Selenocysteine | chloroplast | 2.5.1.47 | (augustus_masked_Scaffold_13-abinit-gene-0.17) or (maker_Scaffold_1404-augustus-gene-0.24) or (maker_Scaffold_338-augustus-gene-0.67) or (maker_Scaffold_86-augustus-gene-0.117) | -
ACHMSSELCYSLh: O-Acetylhomoserine succinate-lyase (adding cysteine), chloroplast | O-Acetyl-L-homoserine + Selenocysteine -> Acetate + Selenocystathionine | chloroplast | 2.5.1.48 | maker_Scaffold_1860-snap-gene-0.39 | -
SELCYSTLh: Selenocystathionine L-homocysteine-lyase (deaminating), chloroplast | H2O + Selenocystathionine -> H+ + Ammonium + Pyruvate + Selenohomocysteine | chloroplast | 4.4.1.8 | maker_Scaffold_875-augustus-gene-0.232 | -
PHOMSELCYSLh: O-Phosphorylhomoserine succinate-lyase (adding cysteine), chloroplast | H+ + O-Phospho-L-homoserine + Selenocysteine -> Phosphate + Selenocystathionine | chloroplast | 2.5.1 | maker_Scaffold_1860-snap-gene-0.39 | -
SUCHMSSELCYSLh: O-Succinyl-L-homoserine succinate-lyase (adding cysteine), chloroplast | Selenocysteine + O-Succinyl-L-homoserine -> Selenocystathionine + Succinate | chloroplast | 2.5.1.48 | maker_Scaffold_1860-snap-gene-0.39 | -
SEAHCYSHYD: Se-Adenosylselenohomocysteine hydrolase | H2O + Se-Adenosylselenohomocysteine <-> Adenosine + H+ + Selenohomocysteine | cytosol | 3.3.1.1 | maker_Scaffold_1239-augustus-gene-0.42 | -
SELTORc: Selenite:ferredoxin oxidoreductase, cytosol | 6 Reduced ferredoxin + 6 H+ + Selenite -> 6 Oxidized ferredoxin + 3 H2O + Selenide | cytosol | 1.8.7.1 | (maker_Scaffold_261-augustus-gene-0.39 and augustus_masked_Scaffold_10-abinit-gene-0.1) or (maker_Scaffold_261-augustus-gene-0.39 and maker_Scaffold_1065-augustus-gene-0.34) | -
ACSERL: O3-Acetyl-L-serine acetate-lyase (adding hydrogen sulfide), cytosol | O-Acetyl-L-serine + Selenide <-> Acetate + 2 H+ + Selenocysteine | cytosol | 2.5.1.47 | (maker_Scaffold_732-augustus-gene-0.46) or (augustus_masked_Scaffold_13-abinit-gene-0.17) or (maker_Scaffold_1404-augustus-gene-0.24) or (maker_Scaffold_338-augustus-gene-0.67) or (maker_Scaffold_86-augustus-gene-0.117) | -
ACHMSSELCYSL: O-Acetylhomoserine succinate-lyase (adding cysteine), cytosol | O-Acetyl-L-homoserine + Selenocysteine -> Acetate + Selenocystathionine | cytosol | 2.5.1.48 | maker_Scaffold_1860-snap-gene-0.39 | -
SELCYSTL: Selenocystathionine L-homocysteine-lyase (deaminating), cytosol | H2O + Selenocystathionine -> H+ + Ammonium + Pyruvate + Selenohomocysteine | cytosol | 4.4.1.8 | maker_Scaffold_875-augustus-gene-0.232 | -
PHOMSELCYSL: O-Phosphorylhomoserine succinate-lyase (adding cysteine), cytosol | H+ + O-Phospho-L-homoserine + Selenocysteine -> Phosphate + Selenocystathionine | cytosol | 2.5.1 | maker_Scaffold_1860-snap-gene-0.39 | -
SELCYSLY2: Selenocysteine reductase | H+ + Pyridoxine phosphate + Selenocysteine -> L-Alanine + Pyridoxal phosphate + Selenide | cytosol | - | maker_Scaffold_116-augustus-gene-0.86 | -
SUCHMSSELCYSL: O-Succinyl-L-homoserine succinate-lyase (adding cysteine), cytosol | Selenocysteine + O-Succinyl-L-homoserine -> Selenocystathionine + Succinate | cytosol | 2.5.1.48 | maker_Scaffold_1860-snap-gene-0.39 | -
SELTORm: Selenite:ferredoxin oxidoreductase, mitochondria | 6 Reduced ferredoxin + 6 H+ + Selenite -> 6 Oxidized ferredoxin + 3 H2O + Selenide | mitochondrion | 1.8.7.1 | maker_Scaffold_261-augustus-gene-0.39 and augustus_masked_Scaffold_47-abinit-gene-0.6 | -
ACSERLm: O3-Acetyl-L-serine acetate-lyase (adding hydrogen sulfide), mitochondria | O-Acetyl-L-serine + Selenide <-> Acetate + 2 H+ + Selenocysteine | mitochondrion | 2.5.1.47 | (augustus_masked_Scaffold_13-abinit-gene-0.17) or (maker_Scaffold_1404-augustus-gene-0.24) or (maker_Scaffold_338-augustus-gene-0.67) or (maker_Scaffold_86-augustus-gene-0.117) | -
SLDK: selenide, water dikinase | ATP + H2O + Selenide -> AMP + 2 H+ + Phosphate + Selenophosphate | mitochondrion | 2.7.9.3 | (snap_masked_Scaffold_1272-abinit-gene-0.3) or (maker_Scaffold_1272-snap-gene-0.4) | -
SLCS: Selenocysteine synthase | Selenophosphate + L-Seryl-tRNA(Sec) -> Phosphate + L-Selenocysteinyl-tRNA(Sec) | mitochondrion | 2.9.1.1 | maker_Scaffold_393-snap-gene-0.68 | -
SECYSTL: selenocysteine---tRNA ligase | ATP + L-Serine + tRNA(Sec) -> AMP + H+ + Diphosphate + L-Seryl-tRNA(Sec) | mitochondrion | 6.1.1.11 | (maker_Scaffold_792-snap-gene-0.34) or (maker_Scaffold_238-augustus-gene-0.41) | -